One subsystem of Lactobacillus plantarum strain PS128 (Tjmoutinho/Lactobacillus), a genome-scale metabolic model of Lactiplantibacillus plantarum: 4 reactions and 6 genes.
The model file names no subsystems; reactions are grouped by the subsystem or pathway that their identifiers have in BiGG, VMH, KEGG or MetaCyc, so a group may be only a fragment of its pathway.

1. Sedoheptulose 1,7-bisphosphate D-glyceraldehyde-3-phosphate-lyase, EC 4.1.2.-, 4.1.2.13
   Sedoheptulose 1,7-bisphosphate <-> Glycerone-phosphate + D-Erythrose4-phosphate  (cytosol)
   Genes: 1590_._148_._peg_._1725

2. D-Fructose 6-phosphate:D-glyceraldehyde-3-phosphate glycolaldehyde transferase, EC 2.2.1.1
   D-fructose-6-phosphate + Glyceraldehyde3-phosphate <-> D-Xylulose5-phosphate + D-Erythrose4-phosphate  (cytosol)
   Genes: 1590_._148_._peg_._1113 or 1590_._148_._peg_._2150

3. Sedoheptulose 1,7-bisphosphate 1-phosphohydrolase, EC 3.1.3.11, 3.1.3.37
   H2O + Sedoheptulose 1,7-bisphosphate -> Phosphate + Sedoheptulose7-phosphate  (cytosol)
   Genes: 1590_._148_._peg_._2610

4. D-fructose-6-phosphate D-erythrose-4-phosphate-lyase (adding phosphate; acetyl-phosphate-forming), EC 4.1.2.22
   Phosphate + D-fructose-6-phosphate -> H2O + Acetylphosphate + D-Erythrose4-phosphate  (cytosol)
   Genes: 1590_._148_._peg_._2138 or 1590_._148_._peg_._2684

Subsystem: Carbon fixation in photosynthetic organisms